One subsystem of 515619.6.PATRIC.KEGGprot.bhi (csbl/cdifficile_diet_interactions), a genome-scale metabolic model of an organism or community that the file does not name: 12 reactions and 14 genes.
The model file names no subsystems; reactions are grouped by the subsystem or pathway that their identifiers have in BiGG, VMH, KEGG or MetaCyc, so a group may be only a fragment of its pathway.
Identifiers like ere:EUBREC_1445 are KEGG genes, often of other species, which seem to stand in for this genome's matching genes.

- 2-C-methyl-D-erythritol2-4-cyclodiphosphate + CMP -> 2-phospho-4--cytidine5-diphospho-2-C-methyl-D-erythritol in the cytosol. 2-C-methyl-D-erythritol 2,4-cyclodiphosphate synthase (EC 4.6.1.12), encoded by ere:EUBREC_1445.
- 4--cytidine5-diphospho-2-C-methyl-D-erythritol + ATP <-> ADP + H+ + 2-phospho-4--cytidine5-diphospho-2-C-methyl-D-erythritol in the cytosol. Cdp-Me Kinase (EC 2.7.1.148), encoded by ere:EUBREC_0999.
- 2 H+ + 2-C-methyl-D-erythritol2-4-cyclodiphosphate + 2 Reducedferredoxin <-> 1-Hydroxy-2-methyl-2-butenyl 4-diphosphate + H2O + 2 Oxidizedferredoxin in the cytosol. (E)-4-hydroxy-3-methylbut-2-en-1-yl-diphosphate:oxidized ferredoxin (EC 1.17.7.1), encoded by ere:EUBREC_1765.
- NADH + H+ + 1-Hydroxy-2-methyl-2-butenyl 4-diphosphate -> H2O + NAD + DMAPP in the cytosol. (E)-4-hydroxy-3-methylbut-2-en-1-yl diphosphate reductase (EC 1.17.1.2), encoded by ere:EUBREC_1637 or piv:NCTC13079_00754.
- Isopentenyldiphosphate <-> DMAPP in the cytosol. Isopentenylpyrophosphate Isomerase (EC 5.3.3.2), encoded by ere:EUBREC_0755 or piv:NCTC13079_01562 or lge:C269_01430 or ten:LPB136_04475.
- Isopentenyldiphosphate + DMAPP -> PPi + H+ + Geranyldiphosphate in the cytosol. (2E,6E)-farnesyl diphosphate synthetase (EC 2.5.1.1), encoded by ere:EUBREC_2210.
- Geranyldiphosphate + Isopentenyldiphosphate -> PPi + H+ + Farnesyldiphosphate in the cytosol. (2E,6E)-farnesyl diphosphate synthase (EC 2.5.1.10), encoded by ere:EUBREC_2210.
- Farnesyldiphosphate + 4 Isopentenyldiphosphate -> all-trans-Heptaprenyl diphosphate + 4 PPi + 4 H+ in the cytosol. Heppp Synthase (EC 2.5.1.30), encoded by ere:EUBREC_1654 or sth:STH903.
- Isopentenyldiphosphate + Farnesyldiphosphate -> Geranylgeranyl diphosphate + PPi + H+ in the cytosol. Trans,Trans-Farnesyl-Diphosphate:Isopentenyl-Diphosphate Farnesyltranstransferase (EC 2.5.1.29), encoded by ere:EUBREC_2210.
- NADPH + H+ + 1-Hydroxy-2-methyl-2-butenyl 4-diphosphate -> H2O + NADP + Isopentenyldiphosphate in the cytosol. (E)-4-hydroxy-3-methylbut-2-en-1-yl diphosphate reductase (EC 1.17.1.2), encoded by ere:EUBREC_1637 or piv:NCTC13079_00754.
- 7 Isopentenyldiphosphate + trans,trans,cis-Geranylgeranyl diphosphate -> Bactoprenyl diphosphate + 7 PPi + 7 H+ in the cytosol. Di-Trans,Poly-Cis-Decaprenyl-Diphosphate:Isopentenyl-Diphosphate (EC 2.5.1.31), encoded by ere:EUBREC_1769.
- 2-C-methyl-D-erythritol4-phosphate + NADP <-> NADPH + H+ + 1-deoxy-D-xylulose5-phosphate in the cytosol. 1-Deoxy-D-xylulose-5-phosphate isomeroreductase (EC 1.1.1.267), encoded by ere:EUBREC_1767.

Subsystem: Terpenoid backbone biosynthesis